AGORA2 Escherichia coli DEC1E: Phenylalanine metabolism
Organism: Escherichia coli DEC1E
20 reactions and 24 genes.

1. 3-deoxy-D-arabino-heptulosonate 7-phosphate synthetase (DDPA), EC 4.1.2.15
   D-Erythrose 4-phosphate + H2O + Phosphoenolpyruvate -> 2-Dehydro-3-deoxy-D-arabino-heptonate 7-phosphate + phosphate  (cytosol)
   Genes: unknown gene and (BF02_RS19600 or BF02_RS14885 or BF02_RS09390) and unknown gene

2. 3-dehydroquinate synthase (DHQS), EC 4.2.3.4
   2-Dehydro-3-deoxy-D-arabino-heptonate 7-phosphate -> 3-Dehydroquinate + phosphate  (cytosol)
   Genes: WP_000439850.1 or BF02_RS05550

3. 3-dehydroquinate dehydratase, irreversible (DHQTi), EC 4.2.1.10
   3-Dehydroquinate -> 3-Dehydroshikimate + H2O  (cytosol)
   Genes: BF02_RS14945

4. shikimate dehydrogenase (SHK3Dr), EC 1.1.1.25
   3-Dehydroshikimate + H+ + NADPH <-> NADP+ + Shikimate  (cytosol)
   Genes: BF02_RS05965 or BF02_RS14950 or WP_000451233.1 or WP_000383457.1

5. shikimate:NAD+ 3-oxidoreductase (SHK3OR)
   NAD+ + Shikimate <-> 3-Dehydroshikimate + H+ + NADH  (cytosol)
   Genes: WP_000383457.1

6. shikimate kinase (SHKK), EC 2.7.1.71
   ATP + Shikimate -> ADP + H+ + Shikimate 5-phosphate  (cytosol)
   Genes: 868137.3.4001_1.peg

7. 3-phosphoshikimate 1-carboxyvinyltransferase (PSCVT), EC 2.5.1.19
   Phosphoenolpyruvate + Shikimate 5-phosphate <-> 5-O-(1-Carboxyvinyl)-3-phosphoshikimate + phosphate  (cytosol)
   Genes: 868137.3.1161.peg

8. chorismate synthase (CHORS), EC 4.2.3.5
   5-O-(1-Carboxyvinyl)-3-phosphoshikimate -> chorismate + phosphate  (cytosol)
   Genes: 868137.3.2887_9.peg

9. chorismate mutase (CHORM), EC 5.4.99.5
   chorismate -> Prephenate  (cytosol)
   Genes: 868137.3.3150_10_13.peg or 868137.3.3151_10_23.peg

10. L-arogenate aminotransferase (LAGAT)
   L-Arogenate + 2-Oxoglutarate <-> L-glutamate + Prephenate  (cytosol)
   Genes: WP_001297164.1 or BF02_RS06875

11. Phenylalanine Transaminase (PHETA1), EC 2.6.1.1, 2.6.1.42, 2.6.1.5, 2.6.1.57, 2.6.1.58, 2.6.1.9
   2-Oxoglutarate + L-phenylalanine <-> L-glutamate + keto-phenylpyruvate  (cytosol)
   Genes: 868137.3.1182_16_21.peg or 868137.3.1182_16_21.peg or 868137.3.2352_20.peg or 868137.3.3215_21.peg or 868137.3.4837_16.peg

12. Phenylpyruvate:Oxygen Oxidoreductase (Hydroxylating, Decarboxylating) (PPOR), EC 1.13.11.27
   O2 + keto-phenylpyruvate -> 2-Hydroxyphenylacetate + CO2  (cytosol)
   Genes: BF02_RS00810 or BF02_RS00810

13. L-arogenate:2-oxoglutarate aminotransferase (LARGNAT), EC 2.6.1.57
   L-Arogenate + Oxaloacetate <-> L-aspartate + Prephenate  (cytosol)
   Genes: 868137.3.1182_16_21.peg or 868137.3.1182_16_21.peg or 868137.3.2352_20.peg or 868137.3.3215_21.peg or 868137.3.4837_16.peg

14. prephenate dehydratase (PPNDH), EC 4.2.1.51
   H+ + Prephenate -> CO2 + H2O + keto-phenylpyruvate  (cytosol)
   Genes: 868137.3.3150_10_13.peg

15. L-quinate:NADP+ 3-oxidoreductase (QUI3OR)
   NADP+ + Quinate <-> 3-Dehydroquinate + H+ + NADPH  (cytosol)
   Genes: WP_000383457.1

16. Quinate:NAD+ 5-oxidoreductase (QUI5OR)
   NAD+ + Quinate <-> 3-Dehydroquinate + H+ + NADH  (cytosol)
   Genes: WP_000383457.1

17. Phenylacetate Coenzyme A Ligase (PACCOAL), EC 6.2.1.30
   ATP + CoA + phenylacetate -> AMP + phenylacetyl-CoA(4-) + Diphosphate  (cytosol)

18. predicted multicomponent oxygenase/reductase subunit for phenylacetic acid degradation (PHACOAO), EC 1.14.13.149
   H2O + O2 + phenylacetyl-CoA(4-) -> cis-dihydrodiol derivative of phenylacetyl-CoA  (cytosol)

19. Beta-ketoadipyl-CoA thiolase (KACOAT2), EC 2.3.1.16
   CoA + cis-dihydrodiol derivative of phenylacetyl-CoA + H2O -> Acetyl-CoA + 3-hydroxyadipyl-CoA  (cytosol)

20. L-Phenylalanine Carboxy-Lyase (PHYCBOXL), EC 4.1.1.28, 4.1.1.53
   H+ + L-phenylalanine -> CO2 + 2-phenylethanamine  (cytosol)
   Genes: BF02_RS02390 or WP_001005586.1

Genes: 868137.3.3150_10_13.peg, 868137.3.3151_10_23.peg, 868137.3.2887_9.peg, BF02_RS19600, BF02_RS14885, BF02_RS09390, WP_000439850.1, BF02_RS05550, BF02_RS14945, WP_001297164.1, BF02_RS06875, 868137.3.1182_16_21.peg, 868137.3.2352_20.peg, 868137.3.3215_21.peg, 868137.3.4837_16.peg, BF02_RS02390, WP_001005586.1, BF02_RS00810, 868137.3.1161.peg, WP_000383457.1, BF02_RS05965, BF02_RS14950, WP_000451233.1, 868137.3.4001_1.peg